modelS (sulheim/iKS1317): genome-scale metabolic model of Streptomyces coelicolor A3(2)
File modelS.yml in the GitHub repository sulheim/iKS1317.

The model has 2102 reactions, 1575 metabolites and 1238 genes. Metabolites by compartment: cytoplasm 1362, extracellular 213.
The model file names no subsystems; reactions are grouped by the subsystem or pathway that their identifiers have in BiGG, VMH, KEGG or MetaCyc, so a group may be only a fragment of its pathway.

Subsystems (reactions, genes):
- Reactions with no subsystem: 312, 159
- Exchange and demand reactions: 221, 0
- Transport: 163, 196
- Cofactor and Prosthetic Group Biosynthesis: 162, 130
- Glycerophospholipid metabolism: 132, 27
- Cell Envelope Biosynthesis: 98, 39
- Alternate Carbon Metabolism: 94, 107
- Transport, extracellular: 83, 68
- Nucleotide Salvage Pathway: 76, 47
- Fatty acid biosynthesis: 43, 22
- Membrane Lipid Metabolism: 41, 28
- Arginine and proline metabolism: 32, 34
- Glycolysis / Gluconeogenesis: 31, 49
- Purine and Pyrimidine Biosynthesis: 20, 21
- tRNA charging: 20, 25
- Inositol phosphate metabolism: 20, 7
- Methionine Metabolism: 19, 18
- Tyrosine, Tryptophan, and Phenylalanine Metabolism: 19, 30
- Valine, leucine, and isoleucine metabolism: 17, 18
- Pentose phosphate pathway: 17, 26
- Glycine, serine and threonine metabolism: 16, 7
- Histidine metabolism: 16, 17
- Threonine and Lysine Metabolism: 15, 20
- Purine metabolism: 13, 8
- Valine, leucine and isoleucine degradation: 12, 24
- Vitamins and Cofactor Biosynthesis: 12, 8
- Glycerolipid metabolism: 12, 8
- Porphyrin and chlorophyll metabolism: 11, 13
- Pantothenate and CoA biosynthesis: 10, 3
- Propanoate metabolism: 10, 17
- Oxidative Phosphorylation: 10, 64
- Citric Acid Cycle: 9, 19
- Biosynthesis of type II polyketide products: 9, 9
- Cysteine Metabolism: 9, 19
- Folate Metabolism: 9, 17
- Galactose metabolism: 9, 6
- Glycine and Serine Metabolism: 9, 14
- Murein Recycling: 8, 5
- Pentose and glucuronate interconversions: 8, 0
- Nitrogen metabolism: 8, 7
- Pyrimidine metabolism: 7, 4
- Lysine metabolism: 7, 7
- Glyoxylate and dicarboxylate metabolism: 7, 9
- Anaplerotic Reactions: 7, 7
- Cell wall biosynthesis: 7, 5
- Pyruvate metabolism: 6, 11
- Alanine and Aspartate Metabolism: 6, 7
- NAD Metabolism: 6, 4
- Tryptophan metabolism: 6, 3
- Nucleotides: 6, 4
- Glutamate metabolism: 6, 8
- Aromatic Compounds Degradation, B Ketoadipate pathway: 5, 8
- Vitamins & Cofactor Biosynthesis: 5, 4
- Biosynthesis of type II polyketide backbone: 5, 4
- Redox Metabolism: 5, 5
- Ubiquinone and other terpenoid-quinone biosynthesis: 5, 34
- ATP-driven transport: 5, 20
- Fructose and mannose metabolism: 5, 4
- Fatty acid activation: 5, 12
- Central Metabolism: 5, 15
- Tyrosine metabolism: 4, 3
- Nucleotides and nucleic acids: 4, 1
- Folate biosynthesis: 4, 4
- Intracellular demand: 4, 0
- Terpenoid backbone biosynthesis: 4, 3
- Phenylalanine metabolism: 4, 1
- Valine, leucine and isoleucine biosynthesis: 4, 2
- Citrate cycle (TCA cycle): 3, 6
- beta-Alanine metabolism: 3, 6
- Glyoxylate Metabolism: 3, 4
- Nucleotide Metabolism: 3, 2
- Amino Acid Metabolism: 3, 3
- Butanoate metabolism: 3, 12
- Starch and sucrose metabolism: 3, 16
- Carbohydrates and related molecules: 3, 3
- Sulfur metabolism: 3, 4
- TETRAHYDROBIOPTERIN METABOLISM: 3, 1
- Benzoate degradation: 2, 7
- Methane metabolism: 2, 2
- Cholesterol metabolism: 2, 5
- Alanine, aspartate and glutamate metabolism: 2, 3
- Alternate Carbon: 2, 1
- Inorganic Ion Transport and Metabolism: 2, 2
- Biomass and maintenance functions: 2, 1
- Biotin metabolism: 2, 1
- ROS Detoxification: 2, 9
- Biosynthesis of vancomycin group antibiotics: 2, 2
- C4 photosynthetic carbon assimilation cycle, NADP-ME type: 2, 0
- Fatty Acid Degradation: 2, 14
- Teichoic acid biosynthesis: 2, 1
- Glutathione metabolism: 2, 4
- Amino acids and related molecules: 2, 2
- Purine catabolism: 2, 2
- Inositol Metabolism: 2, 4
- Murein Biosynthesis: 2, 4
- Cofactor biosynthesis: Vitamin B12: 2, 2
- Glycine, serine, alanine, and threonine metabolism: 2, 3
- Thiamine metabolism: 1, 1
- IMP Biosynthesis: 1, 2
- vancomycin resistance I: 1, 1
- ARG transport: 1, 0
- Phenylalanine, tyrosine and tryptophan biosynthesis: 1, 3
- Alternate Carbon and Nitrogen source, Amines and Polyamines Metabolism: 1, 1
- Other Amino Acid Metabolism: 1, 1
- Other function: 1, 1
- Polyamine metabolism: 1, 1
- Cofactor and Prosthetic Group Biosynthesis, Porphyrin and Chlorophyll Metabolism: 1, 1
- Transport, Outer Membrane: 1, 0
- Amino sugar and nucleotide sugar metabolism: 1, 4
- Secondary transporters: 1, 0
- arsenic detoxification (mammals): 1, 0
- chitin derivatives degradation: 1, 0
- glycerol degradation I: 1, 0
- Fatty Acid Metabolism: 1, 12
- Photosynthesis: 1, 1
- Putative Transporters: 1, 1
- superpathway of branched chain amino acid biosynthesis: 1, 2
- Aromatic Compounds Degradation, Nicotinic acid pathway: 1, 1
- Transport, Endoplasmic Reticular: 1, 0
- methylaspartate cycle: 1, 0
- Mannitol Metabolism: 1, 0
- One carbon pool by folate: 1, 1
- Cofactor biosynthesis: Folate biosynthesis: 1, 1
- NO3 transport: 1, 0
- Arginine and proline metabolism;Urea cycle and metabolism of amino groups: 1, 1
- ORN transport: 1, 4
- TCA cycle: 1, 1
- Glycolysis / Gluconeogenesis;Alanine and aspartate metabolism;Glycine, serine and threonine metabolism: 1, 3
- penicillin breakdown: 1, 2
- Aromatic Acid Breakdown: 1, 1
- Glyoxylate Biosynthesis: 1, 0
- Energy Production and Conversion: 1, 2
- Respiration: 1, 1
- CoA Biosynthesis: 1, 1
- Aromatic Compounds Degradation, Phenylacetyl CoA Catabolom: 1, 0
- Dioxin degradation: 1, 1
- adenosylcobalamin biosynthesis II (aerobic): 1, 2
- Carbon fixation: 1, 0
- PEP-dependent transporter: 1, 5
- Urea cycle/amino group metabolism: 1, 2
- Energy Metabolism: 1, 6
- FUM transport: 1, 0
- SUC transport: 1, 0
- Sulfur Cysteine and methionine metabolism: 1, 1
- Lysine biosynthesis: 1, 1
- Cofactor and Prosthetic Group Metabolism: 1, 7
- Pentose phosphate pathway;Carbon fixation: 1, 3
- Nucleotide interconversion: 1, 1
- Toluene degradation: 1, 0
- UREA CYCLE: 1, 4

Biomass reaction S. coelicolor biomass objective function - with 75.7 GAM estimate: 0.004309 10-Formyltetrahydrofolate + 0.019494 1,5-Diaminopentane + 0.011698 [2Fe-2S] iron-sulfur cluster + 0.005849 [4Fe-4S] iron-sulfur cluster + 0.004431 5-Methyltetrahydrofolate + 0.001286 Adenosylcobalamin + 0.60978 L-Alanine + 0.005085 S-Adenosyl-L-methionine + 0.10195 L-Arginine + 0.18343 L-Asparagine + 0.18599 L-Aspartate + 75.8105 ATP + 0.001282 bis-molybdopterin guanine dinucleotide + 0.008349 Biotin + 0.004952 Calcium + 0.004952 Chloride + 9.8e-05 cardiolipin (tetratetradecanoyl, n-C14:0) + 6.1e-05 cardiolipin (tetrapentadecanoyl, n-C15:0) + 0.001116 cardiolipin (tetrahexadecanoyl, n-C16:0) + 0.000287 cardiolipin (tetrahexadec-9-enoyl, n-C16:1) + 0.001055 cardiolipin (ante-isotetrapentadecanoyl, ante-iso-C15:0) + 0.00097 cardiolipin (ante-isotetraheptadecanoyl, ante-iso-C17:0) + 0.000213 cardiolipin (isotetratetradecanoyl, iso-C14:0) + 0.00061 cardiolipin (isotetrapentadecanoyl, iso-C15:0) + 0.001238 cardiolipin (isotetrahexadecanoyl, iso-C16:0) + 0.000451 cardiolipin (isotetraheptadecanoyl, iso-C17:0) + 0.00266 Coenzyme A + 2.4e-05 Co2+ + 0.13226 CTP + 0.000674 Cu2+ + 0.08069 L-Cysteine + 0.016297 dATP + 0.042326 dCTP + 0.016297 dGTP + 0.042326 dTTP + 0.002592 Flavin adenine dinucleotide oxidized + 0.006388 Fe2+ + 0.007428 Fe3+ + 0.1418 L-Glutamine + 0.25085 L-Glutamate + 0.55317 Glycine + 0.154187 Glycogen + 0.003536 glycerol teichoic acid (n=25), unlinked, unsubstituted + 0.003536 glycerol teichoic acid (n=25), unlinked, D-ala substituted + 0.003536 glycerol teichoic acid (n=25), unlinked, glucose substituted + 0.10035 GTP + 71.6244 H2O + 0.002387 Heme A + 0.002427 Heme O + 0.07991 L-Histidine + 0.24831 L-Isoleucine + 0.18569 potassium + 0.13981 L-Leucine + 0.010787 Protein N6-(lipoyl)lysine + 0.0708 L-Lysine + 0.12059 L-Methionine + 0.008253 magnesium + 0.00446 5,10-Methylenetetrahydrofolate + 0.000658 Mn2+ + 7e-06 Molybdate + 0.00235 molybdopterin guanine dinucleotide + 0.00258 Menaquinol 9 + 0.004185 mycothiol (reduced) + 0.02984 two linked disacharide tetrapeptide murein units (uncrosslinked, middle of chain) + 0.030136 two disacharide linked murein units, tetrapeptide corsslinked tetrapeptide (A2pm->D-ala) (middle of chain) + 0.003066 Nicotinamide adenine dinucleotide + 0.003062 Nicotinamide adenine dinucleotide - reduced + 0.002744 Nicotinamide adenine dinucleotide phosphate + 0.00274 Nicotinamide adenine dinucleotide phosphate - reduced + 0.012379 Ammonium + 0.000307 nickel + 6.8e-05 1,2-ditetradecanoyl-sn-glycerol 3-phosphate + 4.2e-05 1,2-dipentadecanoyl-sn-glycerol 3-phosphate + 0.000778 1,2-dihexadecanoyl-sn-glycerol 3-phosphate + 0.0002 1,2-dihexadec-9-enoyl-sn-glycerol 3-phosphate + 0.000735 1,2-diante-isopentadecanoyl-sn-glycerol 3-phosphate + 0.000676 1,2-diante-isoheptadecanoyl-sn-glycerol 3-phosphate + 0.000149 1,2-diisotetradecanoyl-sn-glycerol 3-phosphate + 0.000425 1,2-diisopentadecanoyl-sn-glycerol 3-phosphate + 0.000863 1,2-diisohexadecanoyl-sn-glycerol 3-phosphate + 0.000314 1,2-diisoheptadecanoyl-sn-glycerol 3-phosphate + 0.000349 phosphatidylethanolamine (ditetradecanoyl, n-C14:0) + 0.000218 phosphatidylethanolamine (dipentadecanoyl, n-C15:0) + 0.003997 phosphatidylethanolamine (dihexadecanoyl, n-C16:0) + 0.001026 phosphatidylethanolamine (dihexadec-9enoyl, n-C16:1) + 0.003778 phosphatidylethanolamine (diante-isopentadecanoyl, ante-iso-C15:0) + 0.003472 phosphatidylethanolamine (diante-isoheptadecanoyl, ante-iso-C17:0) + 0.000764 phosphatidylethanolamine (diisotetradecanoyl, iso-C14:0) + 0.002184 phosphatidylethanolamine (diisopentadecanoyl, iso-C15:0) + 0.004433 phosphatidylethanolamine (diisohexadecanoyl, iso-C16:0) + 0.001616 phosphatidylethanolamine (diisoheptadecanoyl, iso-C17:0) + 0.13521 L-Phenylalanine + 0.003306 Protoheme + 2.7e-05 phosphatidylinositol (ditetradecanoyl, n-C14:0) + 1.7e-05 phosphatidylinositol (dipentadecanoyl, n-C15:0) + 0.00031 phosphatidylinositol (dihexadecanoyl, n-C16:0) + 8e-05 phosphatidylinositol (dihexadec-9enoyl, n-C16:1) + 0.000293 phosphatidylinositol (diante-isopentadecanoyl, ante-iso-C15:0) + 0.000269 phosphatidylinositol (diante-isoheptadecanoyl, ante-iso-C17:0) + 5.9e-05 phosphatidylinositol (diisotetradecanoyl, iso-C14:0) + 0.000169 phosphatidylinositol (diisopentadecanoyl, iso-C15:0) + 0.000344 phosphatidylinositol (diisohexadecanoyl, iso-C16:0) + 0.000125 phosphatidylinositol (diisoheptadecanoyl, iso-C17:0) + 0.37332 L-Proline + 0.022527 Putrescine + 0.008287 Pyridoxal 5'-phosphate + 0.005397 Riboflavin + 0.21339 L-Serine + 0.002236 Siroheme + 0.004126 Sulfate + 0.013699 Spermidine + 0.009842 Spermine + 0.000364 Triacylglycerol (tritetradecanoyl, n-C14:0) + 0.000227 Triacylglycerol (tripentadecanoyl, n-C15:0) + 0.00416 Triacylglycerol (trihexadecanoyl, n-C16:0) + 0.001068 Triacylglycerol (trihexadec-9-enoyl, n-C16:1) + 0.003933 Triacylglycerol (triante-isopentadecanoyl, ante-iso-C15:0) + 0.003614 Triacylglycerol (triante-isoheptadecanoyl, ante-iso-C17:0) + 0.000796 Triacylglycerol (triisotetradecanoyl, iso-C14:0) + 0.002273 Triacylglycerol (triisopentadecanoyl, iso-C15:0) + 0.004614 Triacylglycerol (triisohexadecanoyl, iso-C16:0) + 0.001682 Triacylglycerol (triisoheptadecanoyl, iso-C17:0) + 0.004581 5,6,7,8-Tetrahydrofolate + 0.00481 Thiamine diphosphate + 0.26691 L-Threonine + 0.087643 Trehalose + 0.03275 L-Tryptophan + 0.06539 L-Tyrosine + 0.083227 UDP-N-acetyl-D-glucosamine + 0.002198 Undecaprenyl diphosphate + 0.166453 UDPgalactose + 0.17554 UTP + 0.22152 L-Valine + 0.000324 Zinc => 75.7 ADP + 76.5855 H+ + 75.7 Phosphate + 0.635847 Diphosphate + 0.24968 UDP